Biosynthesis of siderophore group nonribosomal peptides in Oligotropha carboxidovorans (strain ATCC 49405 / DSM 1227 / OM5)
Subsystem of Path2Models BMID000000142708, a genome-scale metabolic model of Oligotropha carboxidovorans (strain ATCC 49405 / DSM 1227 / OM5). It holds 1 reaction and 1 gene.
The model assigns no subsystems; reactions are grouped by the KEGG pathway of their KEGG reaction, so a group may be only a fragment of its pathway. Arrows are two-way because the pipeline did not curate directions.

- pyruvate + salicylate ⇌ isochorismate(2-) in the intracellular. isochorismate pyruvate-lyase (salicylate-forming) (EC 4.2.99.21), encoded by OCA5_c22130. KEGG R06602.